Thiamine metabolism in Helicobacter pylori XZ274
Subsystem of 1127122.3 (emmamglass/PATHGENN), a genome-scale metabolic model of Helicobacter pylori XZ274. It holds 10 reactions and 10 genes.
The model file names no subsystems; reactions are grouped by the subsystem or pathway that their identifiers have in BiGG, VMH, KEGG or MetaCyc, so a group may be only a fragment of its pathway.
The model names genes by KEGG entries, such as hey:MWE_0428. These are probably homologs, not this organism's own genes.

- Pyruvate + H+ + Glyceraldehyde3-phosphate → 1-deoxy-D-xylulose5-phosphate + CO2 in the cytosol. 1-Deoxy-D-Xylulose-5-Phosphate Synthase (EC 2.2.1.7), encoded by hey:MWE_0428.
- Toxopyrimidine + 4-Methyl-5--2-hydroxyethyl-thiazole → H2O + Thiamin in the cytosol. Thiamin Hydrolase (EC 3.5.99.2), encoded by hey:MWE_1495.
- ATP + Thiamin ⇌ AMP + TPP + H+ in the cytosol. Thiamine Pyrophosphokinase (EC 2.7.6.2), encoded by hhp:HPSH112_06465 or hpyl:HPOK310_1180.
- TPP + H2O ⇌ Phosphate + H+ + Thiamine phosphate in the cytosol. Thiamin Diphosphate Phosphohydrolase (EC 3.6.1.15), encoded by fse:DI487_15200 or psuu:Psuf_007680.
- Thiamine phosphate + H2O → Thiamin + Phosphate + H+ in the cytosol. Rxnqt-4191.D (EC 3.1.3.-, 3.1.3.100, 3.1.3.2), encoded by fse:DI487_15200 or psuu:Psuf_007680.
- 4-Methyl-5--2-phosphoethyl-thiazole + 4-Amino-2-methyl-5-diphosphomethylpyrimidine + H+ ⇌ PPi + Thiamine phosphate in the cytosol. Tmp-Ppase (EC 2.5.1.3), encoded by heq:HPF32_0810.
- ATP + Thiamine phosphate → ADP + TPP in the cytosol. ATP:thiamin-phosphate phosphotransferase (EC 2.7.4.16), encoded by vdn:NCTC11831_00854.
- ATP + 4-Methyl-5--2-hydroxyethyl-thiazole ⇌ ADP + H+ + 4-Methyl-5--2-phosphoethyl-thiazole in the cytosol. Hydroxyethylthiazole Kinase (EC 2.7.1.50), encoded by hey:MWE_0593.
- ATP + Toxopyrimidine ⇌ ADP + H+ + 4-Amino-5-phosphomethyl-2-methylpyrimidine in the cytosol. Hydroxymethylpyrimidine Kinase (Phosphorylating) (EC 2.7.1.49), encoded by hey:MWE_0594.
- 4-Amino-5-phosphomethyl-2-methylpyrimidine + ATP ⇌ ADP + 4-Amino-2-methyl-5-diphosphomethylpyrimidine in the cytosol. Hydroxymethylpyrimidine Phosphokinase (EC 2.7.4.7), encoded by hey:MWE_0594.

Genes: fse:DI487_15200, psuu:Psuf_007680, heq:HPF32_0810, hey:MWE_0428, hey:MWE_1495, hhp:HPSH112_06465, hpyl:HPOK310_1180, hey:MWE_0593, hey:MWE_0594, vdn:NCTC11831_00854